Path2Models BMID000000142772: Retinol metabolism
Organism: Pseudomonas stutzeri RCH2
2 reactions and 3 genes.
The model assigns no subsystems; reactions are grouped by the KEGG pathway of their KEGG reaction, so a group may be only a fragment of its pathway. Arrows are two-way because the pipeline did not curate directions.

1. retinol:NAD+ oxidoreductase (MNXR4592_i), EC 1.1.1.1, 1.1.1.105
   H(+) + NADH(2-) + retinal ⇌ all-trans-retinol + NAD(+)  (intracellular)
   Genes: Psest_0890 or Psest_2816 or Psest_4317
   KEGG R02124

2. retinol: NADP+ oxidoreductase (MNXR4593_i), EC 1.1.1.-, 1.1.1.105, 1.1.1.300
   H(+) + retinal + NADPH ⇌ all-trans-retinol + NADP(+)  (intracellular)
   Genes: Psest_0890 or Psest_2816 or Psest_4317
   KEGG R08379

Genes: Psest_0890, Psest_2816, Psest_4317